Retinol metabolism in Lacticaseibacillus paracasei subsp. paracasei Lpp221
Subsystem of Lactobacillus paracasei subsp. paracasei Lpp221 (Tjmoutinho/Lactobacillus), a genome-scale metabolic model of Lacticaseibacillus paracasei subsp. paracasei Lpp221. It holds 4 reactions and 3 genes.
The model file names no subsystems; reactions are grouped by the subsystem or pathway that their identifiers have in BiGG, VMH, KEGG or MetaCyc, so a group may be only a fragment of its pathway.

- Palmitoyl-CoA + Retinol ⇌ CoA + Retinol palmitate in the cytosol. Palmitoyl-CoA:retinol O-acyltransferase (EC 2.3.1.76), encoded by 1256209_._3_._peg_._2336.
- Retinol + Acyl-CoA ⇌ CoA + H+ + Retinyl ester in the cytosol. Acyl-CoA:retinol O-acyltransferase (EC 2.3.1.76), encoded by 1256209_._3_._peg_._2336.
- NAD + Retinol ⇌ NADH + H+ + Retinal in the cytosol. Retinol:NAD+ oxidoreductase (EC 1.1.1.1, 1.1.1.105), encoded by 1256209_._3_._peg_._182 or 1256209_._3_._peg_._604.
- Palmitoyl-CoA + 11-cis-Retinol ⇌ CoA + 11-cis-Retinyl palmitate in the cytosol. Palmitoyl-CoA:retinol O-acyltransferase (EC 2.3.1.76), encoded by 1256209_._3_._peg_._2336.

Genes: 1256209_._3_._peg_._2336, 1256209_._3_._peg_._182, 1256209_._3_._peg_._604